De Novo Triacylglycerol Biosynthesis TG(18:0/22:5(7Z,10Z,13Z,16Z,19Z)/18:3(6Z,9Z,12Z)) (SMP0018828, PW019703)

Organism: Homo sapiens
Category: Metabolite Pathway / Metabolic

Description:
A triglyceride (TG, triacylglycerol, TAG, or triacylglyceride) is an ester derived from glycerol and three fatty acids. Triglycerides are the main constituents of body fat in humans and other animals, as well as vegetable fat. They are also present in the blood to enable the bidirectional transference of adipose fat and blood glucose from the liver, and are a major component of human skin oils. (Wikipedia) De novo biosynthesis of triglycerides is also known as the phosphatidic acid pathway, and it is mainly associated with the liver and adipose tissue. All membrane-localized enzymes are coloured dark green in the image. First, dihydroxyacetone phosphate (or glycerone phosphate) from glycolysis is used by the cytosolic enzyme glycerol-3-phosphate dehydrogenase [NAD(+)] to synthesize sn-glycerol 3-phosphate. Second, the mitochondrial outer membrane enzyme glycerol-3-phosphate acyltransferase esterifies an acyl-group to the sn-1 position of sn-glycerol 3-phosphate to form 1-acyl-sn-glycerol 3-phosphate (lysophosphatidic acid or LPA). The next three steps are localized to the endoplasmic reticulum membrane. The enzyme 1-acyl-sn-glycerol-3-phosphate acyltransferase converts LPA into phosphatidic acid (1,2-diacyl-sn-glycerol 3-phosphate) by esterifying an acyl-group to the sn-2 position of the glycerol backbone. Next, magnesium-dependent phosphatidate phosphatase catalyzes the conversion of phosphatidic acid into diacylglycerol. Last, the enzyme diacylglycerol O-acyltransferase synthesizes triacylglycerol from diacylglycerol and a fatty acyl-CoA.

Steps:
1. NADH + Dihydroxyacetone phosphate + Hydrogen Ion => NAD + Glycerol 3-phosphate; catalysed by Glycerol-3-phosphate dehydrogenase [NAD(+)], cytoplasmic (GPD1)
2. Stearoyl-CoA + Glycerol 3-phosphate => Coenzyme A + LPA(18:0/0:0); catalysed by Glycerol-3-phosphate acyltransferase 1, mitochondrial (GPAM)
3. Clupanodonoyl-CoA + LPA(18:0/0:0) => Coenzyme A + PA(18:0/22:5(7Z,10Z,13Z,16Z,19Z)); catalysed by 1-acyl-sn-glycerol-3-phosphate acyltransferase alpha (AGPAT1)
4. PA(18:0/22:5(7Z,10Z,13Z,16Z,19Z)) + Water => Phosphate + DG(18:0/22:5(7Z,10Z,13Z,16Z,19Z)/0:0); catalysed by Phosphatidate phosphatase LPIN1 (LPIN1)
5. gamma-Linolenoyl-CoA + DG(18:0/22:5(7Z,10Z,13Z,16Z,19Z)/0:0) => Coenzyme A + TG(18:0/22:5(7Z,10Z,13Z,16Z,19Z)/18:3(6Z,9Z,12Z)); catalysed by Diacylglycerol O-acyltransferase 1 (DGAT1)

Linked pathways:
Glycolysis via Dihydroxyacetone phosphate

Proteins:
Glycerol-3-phosphate acyltransferase 1, mitochondrial (GPAM, Q9HCL2); Glycerol-3-phosphate dehydrogenase [NAD(+)], cytoplasmic (GPD1, P21695); 1-acyl-sn-glycerol-3-phosphate acyltransferase alpha (AGPAT1, Q99943); Diacylglycerol O-acyltransferase 1 (DGAT1, O75907); Phosphatidate phosphatase LPIN1 (LPIN1, Q14693)

Metabolites:
Clupanodonoyl-CoA; Coenzyme A; DG(18:0/22:5(7Z,10Z,13Z,16Z,19Z)/0:0); Dihydroxyacetone phosphate; Glycerol 3-phosphate; Hydrogen Ion; LPA(18:0/0:0); NAD; NADH; PA(18:0/22:5(7Z,10Z,13Z,16Z,19Z)); Phosphate; Stearoyl-CoA; TG(18:0/22:5(7Z,10Z,13Z,16Z,19Z)/18:3(6Z,9Z,12Z)); Water; gamma-Linolenoyl-CoA

References:
PMID 18238778, PMID 21873652, PMID 16214399, PMID 8944226, PMID 24549054, PMID 7772607, PMID 14702039, PMID 17974005